BW25113 (Rodri-rf/Metabolic_engineering_weird_tests): Intracellular demand
Organism: Escherichia coli str. K-12 substr. MG1655
6 reactions.
The model file names no subsystems; reactions are grouped by the subsystem or pathway that their identifiers have in BiGG, VMH, KEGG or MetaCyc, so a group may be only a fragment of its pathway.

Boundary reactions, cytosol, leaves the system: S-Adenosyl-4-methylthio-2-oxobutanoate; 5'-deoxyribose; Oxamate; Aminoacetaldehyde; P-Cresol; (2R,4S)-2-methyl-2,3,3,4-tetrahydroxytetrahydrofuran.